# Metabolic pathways - Pseudoalteromonas sp. PS1M3 (part 4 of 6)
KEGG pathway psps01100
Organism: Pseudoalteromonas sp. PS1M3 (Prokaryotes > Bacteria > other Gammaproteobacteria > Pseudoalteromonas)
Derived from the reference map by orthology, which does not show that the pathway is active here.
Only part of this genome's gene assignments is listed here.

Pimeloyl-ACP biosynthesis, BioC-BioH pathway, malonyl-ACP => pimeloyl-ACP (module M00572, partly present)
10. Pimeloyl-[acyl-carrier protein] methyl ester <=> Pimeloyl-[acyl-carrier protein]. Pimeloyl-[acyl-carrier protein] methyl ester + H2O <=> Pimeloyl-[acyl-carrier protein] + Methanol (R09725, EC 3.1.1.85). Catalysed by pimeloyl-[acyl-carrier protein] methyl ester esterase: bioH (PS1M3_01640).

Deoxyribonucleotide biosynthesis, ADP/GDP/CDP/UDP => dATP/dGTP/dCTP/dUTP (module M00053, partly present)
1. ADP <=> dADP. Reaction R02017.
2. dADP <=> dATP. ATP + dADP <=> ADP + dATP (R01137, EC 2.7.4.6). Catalysed by nucleoside-diphosphate kinase: ndk.
3. New starting compound: GDP <=> dGDP. Reaction R02019.
4. dGDP <=> dGTP. ATP + dGDP <=> ADP + dGTP (R01857, EC 2.7.4.6). Catalysed by nucleoside-diphosphate kinase: ndk.
5. New starting compound: CDP <=> dCDP. Reaction R02024.
6. dCDP <=> dCTP. ATP + dCDP <=> ADP + dCTP (R02326, EC 2.7.4.6). Catalysed by nucleoside-diphosphate kinase: ndk.
7. New starting compound: UDP <=> dUDP. Reaction R02018.
8. dUDP <=> dUTP. ATP + dUDP <=> ADP + dUTP (R02331, EC 2.7.4.6). Catalysed by nucleoside-diphosphate kinase: ndk.

ADP-LDmanHep biosynthesis, sedoheptulose-7P => ADP-LDmanHep (module M00064, partly present)
1. Sedoheptulose 7-phosphate <=> D-glycero-beta-D-manno-Heptose 7-phosphate (R05645, EC 5.3.1.28). Catalysed by D-sedoheptulose 7-phosphate isomerase: gmhA (PS1M3_06430).
2. D-glycero-beta-D-manno-Heptose 7-phosphate <=> D-glycero-beta-D-manno-Heptose 1,7-bisphosphate. ATP + D-glycero-beta-D-manno-Heptose 7-phosphate <=> ADP + D-glycero-beta-D-manno-Heptose 1,7-bisphosphate (R05646, EC 2.7.1.167). Catalysed by D-beta-D-heptose 7-phosphate kinase / D-beta-D-heptose 1-phosphate adenosyltransferase: hldE (PS1M3_06440).
3. D-glycero-beta-D-manno-Heptose 1,7-bisphosphate <=> D-glycero-beta-D-manno-Heptose 1-phosphate. D-glycero-beta-D-manno-Heptose 1,7-bisphosphate + H2O <=> D-glycero-beta-D-manno-Heptose 1-phosphate + Orthophosphate (R05647, EC 3.1.3.82). Catalysed by D-glycero-D-manno-heptose 1,7-bisphosphate phosphatase: gmhB (PS1M3_06500).
4. D-glycero-beta-D-manno-Heptose 1-phosphate <=> ADP-D-glycero-beta-D-manno-heptose. ATP + D-glycero-beta-D-manno-Heptose 1-phosphate <=> Diphosphate + ADP-D-glycero-beta-D-manno-heptose (R05644, EC 2.7.7.70). Catalysed by D-beta-D-heptose 7-phosphate kinase / D-beta-D-heptose 1-phosphate adenosyltransferase: hldE.
5. ADP-D-glycero-beta-D-manno-heptose <=> ADP-L-glycero-beta-D-manno-heptose. Reaction R05176.

Tyrosine degradation, tyrosine => homogentisate (module M00044, partly present)
1. L-Tyrosine <=> 3-(4-Hydroxyphenyl)pyruvate. L-Tyrosine + 2-Oxoglutarate <=> 3-(4-Hydroxyphenyl)pyruvate + L-Glutamate (R00734, EC 2.6.1.1, 2.6.1.9). Catalysed by aspartate aminotransferase: aspC (PS1M3_22190); histidinol-phosphate aminotransferase: hisC.
2. 3-(4-Hydroxyphenyl)pyruvate <=> Homogentisate. Reaction R02521.
3. Homogentisate <=> 4-Maleylacetoacetate. Homogentisate + Oxygen <=> 4-Maleylacetoacetate (R02519, EC 1.13.11.5). Catalysed by homogentisate 1,2-dioxygenase: PS1M3_36670.
4. 4-Maleylacetoacetate <=> 4-Fumarylacetoacetate (R03181, EC 5.2.1.2). Catalysed by maleylacetoacetate isomerase: PS1M3_36660.
5. 4-Fumarylacetoacetate <=> Acetoacetate + Fumarate. Acetoacetate + Fumarate <=> 4-Fumarylacetoacetate + H2O (R01364, EC 3.7.1.2). Catalysed by fumarylacetoacetase: fahA (PS1M3_08150).

Fatty acid biosynthesis, initiation (module M00082, partly present)
1. Acetyl-CoA <=> Malonyl-CoA. ATP + Acetyl-CoA + HCO3- <=> ADP + Orthophosphate + Malonyl-CoA (R00742, EC 6.4.1.2). Catalysed by acetyl-CoA carboxylase carboxyl transferase subunit beta: accD1 (PS1M3_09070); acetyl-CoA carboxylase biotin carboxyl carrier protein: accB (PS1M3_29770).
2. Malonyl-CoA <=> Malonyl-[acyl-carrier protein]. Malonyl-CoA + Acyl-carrier protein <=> CoA + Malonyl-[acyl-carrier protein] (R01626, EC 2.3.1.39). Catalysed by [acyl-carrier-protein] S-malonyltransferase: fabD (PS1M3_12390).
3. From the substrate of step 1: Acetyl-CoA <=> Acetyl-[acyl-carrier protein]. Reaction R01624.
4. Acetyl-[acyl-carrier protein] + Malonyl-[acyl-carrier protein] <=> Acetoacetyl-[acp]. Reaction R04355 (fabB, fabF), as in step 1 of module M00083.
  Alternative to steps 3-4: Acetyl-CoA + Malonyl-[acyl-carrier protein] <=> Acetoacetyl-[acp]. Acetyl-CoA + Malonyl-[acyl-carrier protein] <=> Acetoacetyl-[acp] + CoA + CO2 (R10707, EC 2.3.1.180). Catalysed by 3-oxoacyl-[acyl-carrier-protein] synthase III: fabH (PS1M3_36330); acetoacetyl-[acyl-carrier protein] synthase: fabY (PS1M3_14060).

Arginine succinyltransferase pathway, arginine => glutamate (module M00879, partly present)
1. L-Arginine <=> N2-Succinyl-L-arginine. Succinyl-CoA + L-Arginine <=> CoA + N2-Succinyl-L-arginine (R00832, EC 2.3.1.109). Catalysed by arginine N-succinyltransferase: PS1M3_37520.
2. N2-Succinyl-L-arginine <=> N2-Succinyl-L-ornithine. N2-Succinyl-L-arginine + 2 H2O <=> N2-Succinyl-L-ornithine + CO2 + 2 Ammonia (R04189, EC 3.5.3.23). Catalysed by succinylarginine dihydrolase: astB (PS1M3_34760).
3. N2-Succinyl-L-ornithine <=> N-Succinyl-L-glutamate 5-semialdehyde. Reaction R04217.
4. N-Succinyl-L-glutamate 5-semialdehyde <=> N-Succinyl-L-glutamate. N-Succinyl-L-glutamate 5-semialdehyde + NAD+ + H2O <=> N-Succinyl-L-glutamate + NADH + H+ (R05049, EC 1.2.1.71). Catalysed by succinylglutamic semialdehyde dehydrogenase: astD_1 (PS1M3_30190), astD_2 (PS1M3_37510).
5. N-Succinyl-L-glutamate <=> L-Glutamate. N-Succinyl-L-glutamate + H2O <=> L-Glutamate + Succinate (R00411, EC 3.5.1.96). Catalysed by succinylglutamate desuccinylase: astE (PS1M3_16570).

Molybdenum cofactor biosynthesis, GTP => molybdenum cofactor (module M00880, partly present)
1. GTP <=> (8S)-3',8-Cyclo-7,8-dihydroguanosine 5'-triphosphate. GTP + S-Adenosyl-L-methionine + Reduced acceptor <=> (8S)-3',8-Cyclo-7,8-dihydroguanosine 5'-triphosphate + 5'-Deoxyadenosine + L-Methionine + Acceptor (R09394, EC 4.1.99.22). Catalysed by GTP 3',8-cyclase: moaA_1 (PS1M3_17910), moaA_2 (PS1M3_36980).
2. (8S)-3',8-Cyclo-7,8-dihydroguanosine 5'-triphosphate <=> Precursor Z. (8S)-3',8-Cyclo-7,8-dihydroguanosine 5'-triphosphate + H2O <=> Precursor Z + Diphosphate (R11372, EC 4.6.1.17). Catalysed by cyclic pyranopterin monophosphate synthase: moaC (PS1M3_17880).
3. Precursor Z <=> Molybdopterin. Precursor Z + 2 Thiocarboxy-[sulfur-carrier protein] <=> Molybdopterin + 2 Sulfur-carrier protein (R09395, EC 2.8.1.12). Catalysed by molybdopterin synthase catalytic subunit: moaE (PS1M3_17860).
4. Molybdopterin <=> Adenylated molybdopterin. ATP + Molybdopterin <=> Diphosphate + Adenylated molybdopterin (R09726, EC 2.7.7.75). Catalysed by molybdopterin adenylyltransferase: PS1M3_17890.
5. Adenylated molybdopterin <=> Molybdoenzyme molybdenum cofactor. Reaction R09735.

Pyrimidine deoxyribonucleotide biosynthesis, UDP => dTTP (module M00938, partly present)
1. UDP <=> dUDP. Reaction R02018.
2. dUDP <=> dUTP. Reaction R02331 (ndk), as in step 8 of module M00053.
3. dUTP <=> dUMP. Reaction R02100.
4. dUMP <=> dTMP. dUMP + 5,10-Methylenetetrahydrofolate <=> Dihydrofolate + dTMP (R02101, EC 2.1.1.45). Catalysed by thymidylate synthase: thyA (PS1M3_23540).
5. dTMP <=> dTDP. ATP + dTMP <=> ADP + dTDP (R02094, EC 2.7.4.9). Catalysed by dTMP kinase: tmk (PS1M3_12450).
6. dTDP <=> dTTP. ATP + dTDP <=> ADP + dTTP (R02093, EC 2.7.4.6). Catalysed by nucleoside-diphosphate kinase: ndk.

Adenine ribonucleotide degradation, AMP => Urate (module M00958, partly present)
1. AMP <=> IMP. Reaction R00181.
2. IMP <=> Inosine. IMP + H2O <=> Inosine + Orthophosphate (R01126, EC 3.1.3.5, 3.1.3.-). Catalysed by 5'/3'-nucleotidase: surE (PS1M3_24150); GMP/IMP 5'-nucleotidase: PS1M3_31160.
3. From the substrate of step 1: AMP <=> Adenosine. AMP + H2O <=> Adenosine + Orthophosphate (R00183, EC 3.1.3.5). Catalysed by 5'/3'-nucleotidase: surE.
4. Adenosine <=> Inosine. Adenosine + H2O <=> Inosine + Ammonia (R01560, EC 3.5.4.4). Catalysed by adenosine deaminase: add (PS1M3_31400).
5. Inosine <=> Hypoxanthine. Inosine + Orthophosphate <=> Hypoxanthine + alpha-D-Ribose 1-phosphate (R01863, EC 2.4.2.1). Catalysed by purine-nucleoside phosphorylase: deoD-2 (PS1M3_33820).
6. Hypoxanthine <=> Xanthine. Reaction R01768 or R01769.
7. Xanthine <=> Urate. Reaction R02103 or R02107.

Phenylalanine biosynthesis, chorismate => phenylpyruvate => phenylalanine (module M00024, partly present)
1. Chorismate <=> Prephenate (R01715, EC 5.4.99.5). Catalysed by chorismate mutase / prephenate dehydratase: pheA (PS1M3_22250); chorismate mutase / prephenate dehydrogenase: tyrA (PS1M3_22260).
2. Prephenate <=> Phenylpyruvate. Prephenate <=> Phenylpyruvate + H2O + CO2 (R01373, EC 4.2.1.51). Catalysed by chorismate mutase / prephenate dehydratase: pheA.
3. Phenylpyruvate <=> L-Phenylalanine. L-Phenylalanine + 2-Oxoglutarate <=> Phenylpyruvate + L-Glutamate (R00694, EC 2.6.1.1, 2.6.1.9). Catalysed by aspartate aminotransferase: aspC; histidinol-phosphate aminotransferase: hisC.

Polyamine biosynthesis, arginine => agmatine => putrescine => spermidine (module M00133, partly present)
1. L-Arginine <=> Agmatine. L-Arginine <=> Agmatine + CO2 (R00566, EC 4.1.1.19). Catalysed by arginine decarboxylase: speA_1 (PS1M3_01800), cad (PS1M3_20510), speA_2 (PS1M3_20710).
2. Agmatine <=> Putrescine. Reaction R01157.
3. New starting compound: S-Adenosyl-L-methionine <=> S-Adenosylmethioninamine. S-Adenosyl-L-methionine + H+ <=> S-Adenosylmethioninamine + CO2 (R00178, EC 4.1.1.50). Catalysed by S-adenosylmethionine decarboxylase: speD (PS1M3_30160).
4. S-Adenosylmethioninamine + Putrescine <=> Spermidine. S-Adenosylmethioninamine + Putrescine <=> 5'-Methylthioadenosine + Spermidine (R01920, EC 2.5.1.16). Catalysed by spermidine synthase: speE_2 (PS1M3_01790).

C1-unit interconversion, prokaryotes (module M00140, partly present)
1. Tetrahydrofolate <=> 5,10-Methylenetetrahydrofolate. 5,10-Methylenetetrahydrofolate + Glycine + H2O <=> Tetrahydrofolate + L-Serine (R00945, EC 2.1.2.1). Catalysed by glycine hydroxymethyltransferase: glyA (PS1M3_06130).
2. 5,10-Methylenetetrahydrofolate <=> 5,10-Methenyltetrahydrofolate. 5,10-Methylenetetrahydrofolate + NADP+ <=> 5,10-Methenyltetrahydrofolate + NADPH (R01220, EC 1.5.1.5). Catalysed by methylenetetrahydrofolate dehydrogenase (NADP+) / methenyltetrahydrofolate cyclohydrolase: folD (PS1M3_09390).
3. 5,10-Methenyltetrahydrofolate <=> 10-Formyltetrahydrofolate. 5,10-Methenyltetrahydrofolate + H2O <=> 10-Formyltetrahydrofolate + H+ (R01655, EC 3.5.4.9). Catalysed by methylenetetrahydrofolate dehydrogenase (NADP+) / methenyltetrahydrofolate cyclohydrolase: folD.
4. 10-Formyltetrahydrofolate <=> Tetrahydrofolate. Reaction R00943.

Pantothenate biosynthesis, valine/L-aspartate => pantothenate (module M00119, partly present)
1. L-Valine <=> 3-Methyl-2-oxobutanoic acid. Reaction R01214.
2. 3-Methyl-2-oxobutanoic acid <=> 2-Dehydropantoate. 5,10-Methylenetetrahydrofolate + 3-Methyl-2-oxobutanoic acid + H2O <=> Tetrahydrofolate + 2-Dehydropantoate (R01226, EC 2.1.2.11). Catalysed by 3-methyl-2-oxobutanoate hydroxymethyltransferase: panB (PS1M3_25000).
3. 2-Dehydropantoate <=> (R)-Pantoate. (R)-Pantoate + NADP+ <=> 2-Dehydropantoate + NADPH + H+ (R02472, EC 1.1.1.169). Catalysed by 2-dehydropantoate 2-reductase: panE (PS1M3_06930).
4. New starting compound: L-Aspartate <=> beta-Alanine. Reaction R00489.
5. (R)-Pantoate + beta-Alanine <=> Pantothenate. ATP + (R)-Pantoate + beta-Alanine <=> AMP + Diphosphate + Pantothenate (R02473, EC 6.3.2.1). Catalysed by pantoate--beta-alanine ligase: panC (PS1M3_25010).

Isoleucine biosynthesis, pyruvate => 2-oxobutanoate (module M00535, partly present)
1. Pyruvate <=> (R)-2-Methylmalate. Reaction R07399.
2. (R)-2-Methylmalate <=> 2-Methylmaleate. (R)-2-Methylmalate <=> 2-Methylmaleate + H2O (R03896, EC 4.2.1.35). Catalysed by 3-isopropylmalate/(R)-2-methylmalate dehydratase large subunit: leuC; 3-isopropylmalate/(R)-2-methylmalate dehydratase small subunit: leuD.
3. 2-Methylmaleate <=> D-erythro-3-Methylmalate. 2-Methylmaleate + H2O <=> D-erythro-3-Methylmalate (R03898, EC 4.2.1.35). Catalysed by 3-isopropylmalate/(R)-2-methylmalate dehydratase large subunit: leuC; 3-isopropylmalate/(R)-2-methylmalate dehydratase small subunit: leuD.
4. D-erythro-3-Methylmalate <=> 2-Oxobutanoate. 2-Oxobutanoate + CO2 + NADH + H+ <=> D-erythro-3-Methylmalate + NAD+ (R00994, EC 1.1.1.85). Catalysed by 3-isopropylmalate dehydrogenase: leuB.

Glycine cleavage system (module M00621, partly present)
1. Glycine + Lipoylprotein <=> [Protein]-S8-aminomethyldihydrolipoyllysine + CO2 (R03425, EC 1.4.4.2). Catalysed by glycine cleavage system P protein (glycine dehydrogenase): gcvP (PS1M3_05740).
2. [Protein]-S8-aminomethyldihydrolipoyllysine + Tetrahydrofolate <=> Dihydrolipoylprotein + 5,10-Methylenetetrahydrofolate + Ammonia (R04125, EC 2.1.2.10). Catalysed by glycine cleavage system T protein (aminomethyltransferase): gcvT (PS1M3_05720).
3. Dihydrolipoylprotein <=> Lipoylprotein. Reaction R03815.
4. From the substrate of step 2: Glycine + Tetrahydrofolate <=> Ammonia + 5,10-Methylenetetrahydrofolate. Glycine + Tetrahydrofolate + NAD+ <=> 5,10-Methylenetetrahydrofolate + Ammonia + CO2 + NADH + H+ (R01221, EC 1.4.1.27). Catalysed by glycine cleavage system P protein (glycine dehydrogenase): gcvP; glycine cleavage system T protein (aminomethyltransferase): gcvT; glycine cleavage system H protein: gcvH (PS1M3_05730).

Serine biosynthesis, glycerate-3P => serine (module M00020, partly present)
1. 3-Phospho-D-glycerate <=> 3-Phosphonooxypyruvate. 3-Phospho-D-glycerate + NAD+ <=> 3-Phosphonooxypyruvate + NADH + H+ (R01513, EC 1.1.1.95). Catalysed by D-3-phosphoglycerate dehydrogenase / 2-oxoglutarate reductase: serA (PS1M3_24350).
2. 3-Phosphonooxypyruvate <=> O-Phospho-L-serine. O-Phospho-L-serine + 2-Oxoglutarate <=> 3-Phosphonooxypyruvate + L-Glutamate (R04173, EC 2.6.1.52). Catalysed by phosphoserine aminotransferase: serC.
3. O-Phospho-L-serine <=> L-Serine. Reaction R00582.

Guanine ribonucleotide degradation, GMP => Urate (module M00959, partly present)
1. GMP <=> Guanosine. GMP + H2O <=> Guanosine + Orthophosphate (R01227, EC 3.1.3.5, 3.1.3.-). Catalysed by 5'/3'-nucleotidase: surE; GMP/IMP 5'-nucleotidase: PS1M3_31160.
2. Guanosine <=> Guanine. Guanosine + Orthophosphate <=> Guanine + alpha-D-Ribose 1-phosphate (R02147, EC 2.4.2.1). Catalysed by purine-nucleoside phosphorylase: deoD-2.
3. Guanine <=> Xanthine. Reaction R01676.
4. Xanthine <=> Urate. Reaction R02103 or R02107.

GDP-DDmanHep biosynthesis, sedoheptulose-7P => GDP-DDmanHep (module M01028, partly present)
1. Sedoheptulose 7-phosphate <=> D-glycero-alpha-D-manno-Heptose 7-phosphate (R09769, EC 5.3.1.28). Catalysed by D-sedoheptulose 7-phosphate isomerase: gmhA.
2. D-glycero-alpha-D-manno-Heptose 7-phosphate <=> D-glycero-alpha-D-manno-Heptose 1,7-bisphosphate. Reaction R09770.
3. D-glycero-alpha-D-manno-Heptose 1,7-bisphosphate <=> D-glycero-alpha-D-manno-Heptose 1-phosphate. D-glycero-alpha-D-manno-Heptose 1,7-bisphosphate + H2O <=> D-glycero-alpha-D-manno-Heptose 1-phosphate + Orthophosphate (R09771, EC 3.1.3.83). Catalysed by D-glycero-D-manno-heptose 1,7-bisphosphate phosphatase: gmhB.
4. D-glycero-alpha-D-manno-Heptose 1-phosphate <=> GDP-D-glycero-alpha-D-manno-heptose. Reaction R09772.

dTDP-6-deoxy-L-Tal biosynthesis, Glc-1P => dTDP-6-deoxy-L-Tal (module M01022, partly present)
1. D-Glucose 1-phosphate <=> dTDP-glucose. Reaction R02328.
2. dTDP-glucose <=> dTDP-4-oxo-6-deoxy-D-glucose. dTDP-glucose <=> dTDP-4-oxo-6-deoxy-D-glucose + H2O (R06513, EC 4.2.1.46). Catalysed by dTDP-glucose 4,6-dehydratase: rfbB-2 (PS1M3_03870), PS1M3_04120.
3. dTDP-4-oxo-6-deoxy-D-glucose <=> dTDP-4-dehydro-beta-L-rhamnose (R06514, EC 5.1.3.13). Catalysed by dTDP-4-dehydrorhamnose 3,5-epimerase: PS1M3_03860, rfbC (PS1M3_04140).
4. dTDP-4-dehydro-beta-L-rhamnose <=> dTDP-6-deoxy-beta-L-talose. Reaction R10190 or R02776.

GDP-Man biosynthesis, Man => GDP-Man (module M01015, partly present)
1. D-Mannose <=> D-Mannose 6-phosphate. Reaction R01326.
2. D-Mannose 6-phosphate <=> D-Mannose 1-phosphate (R01818, EC 5.4.2.8). Catalysed by phosphomannomutase: PS1M3_04220.
3. D-Mannose 1-phosphate <=> GDP-mannose. GTP + D-Mannose 1-phosphate <=> Diphosphate + GDP-mannose (R00885, EC 2.7.7.13). Catalysed by mannose-1-phosphate guanylyltransferase: manC (PS1M3_00880), manB (PS1M3_04210).

Further reactions
  3-Hydroxypropionyl-CoA <=> Propenoyl-CoA. 3-Hydroxypropionyl-CoA <=> Propenoyl-CoA + H2O (R03045, EC 4.2.1.17). Catalysed by 3-hydroxyacyl-CoA dehydrogenase / enoyl-CoA hydratase / 3-hydroxybutyryl-CoA epimerase: fadJ; 3-hydroxyacyl-CoA dehydrogenase / enoyl-CoA hydratase / 3-hydroxybutyryl-CoA epimerase / enoyl-CoA isomerase: fadB.
  3-Oxo-OPC8-CoA <=> OPC6-CoA. OPC6-CoA + Acetyl-CoA <=> CoA + 3-Oxo-OPC8-CoA (R07891, EC 2.3.1.16). Catalysed by acetyl-CoA acyltransferase: fadA, fadI.
  3-Oxo-OPC6-CoA <=> OPC4-CoA. OPC4-CoA + Acetyl-CoA <=> CoA + 3-Oxo-OPC6-CoA (R07895, EC 2.3.1.16). Catalysed by acetyl-CoA acyltransferase: fadA, fadI.
  3-Oxo-OPC4-CoA <=> (+)-7-Isojasmonic acid CoA. (+)-7-Isojasmonic acid CoA + Acetyl-CoA <=> CoA + 3-Oxo-OPC4-CoA (R07899, EC 2.3.1.16). Catalysed by acetyl-CoA acyltransferase: fadA, fadI.
  2-Oxoglutarate <=> L-Glutamate. L-Glutamate + NADP+ + H2O <=> 2-Oxoglutarate + Ammonia + NADPH + H+ (R00248, EC 1.4.1.13). Catalysed by glutamate synthase (NADPH) large chain: gltB (PS1M3_18610); glutamate synthase (NADPH) small chain: gltD (PS1M3_18600).
  D-Erythrose 4-phosphate + Glycerone phosphate <=> Sedoheptulose 1,7-bisphosphate. Sedoheptulose 1,7-bisphosphate <=> Glycerone phosphate + D-Erythrose 4-phosphate (R01829, EC 4.1.2.13). Catalysed by fructose-bisphosphate aldolase, class II: fba.
  L-Methionine <=> S-Adenosyl-L-methionine. Orthophosphate + Diphosphate + S-Adenosyl-L-methionine <=> ATP + L-Methionine + H2O (R00177, EC 2.5.1.6). Catalysed by S-adenosylmethionine synthetase: metK (PS1M3_24310).
  5'-Methylthioadenosine <=> 5-Methylthio-D-ribose. 5'-Methylthioadenosine + H2O <=> Adenine + 5-Methylthio-D-ribose (R01401, EC 3.2.2.9). Catalysed by adenosylhomocysteine nucleosidase: mtnN (PS1M3_26570).
  trans-Anhydromevalonate 5-phosphate <=> Isopentenyl phosphate. trans-Anhydromevalonate 5-phosphate <=> Isopentenyl phosphate + CO2 (R12895, EC 4.1.1.126). Catalysed by flavin prenyltransferase: ubiX.
  Phosphoenolpyruvate <=> Pyruvate. ATP + Pyruvate <=> ADP + Phosphoenolpyruvate (R00200, EC 2.7.1.40). Catalysed by pyruvate kinase: pykA (PS1M3_14320).
  L-Lysine <=> D-Lysine (R00460, EC 5.1.1.10). Catalysed by amino-acid racemase: ygeA (PS1M3_07570).
  Hydroxypyruvate <=> D-Glycerate. D-Glycerate + NAD+ <=> Hydroxypyruvate + NADH + H+ (R01388, EC 1.1.1.81). Catalysed by glyoxylate/hydroxypyruvate reductase: ghrA (PS1M3_22630).
  2-Phosphoglycolate <=> Glycolate. 2-Phosphoglycolate + H2O <=> Glycolate + Orthophosphate (R01334, EC 3.1.3.18). Catalysed by phosphoglycolate phosphatase: gph-2 (PS1M3_03330), PS1M3_12340.
  Hydroxypyruvate <=> D-Glycerate. D-Glycerate + NADP+ <=> Hydroxypyruvate + NADPH + H+ (R01392, EC 1.1.1.79, 1.1.1.81). Catalysed by glyoxylate/hydroxypyruvate reductase: ghrA.
  GTP <=> 2,5-Diamino-6-(5-phospho-D-ribosylamino)pyrimidin-4(3H)-one. GTP + 4 H2O <=> Formate + 2,5-Diamino-6-(5-phospho-D-ribosylamino)pyrimidin-4(3H)-one + 2 Orthophosphate (R00425, EC 3.5.4.25). Catalysed by GTP cyclohydrolase II: ribA (PS1M3_26740); 3,4-dihydroxy 2-butanone 4-phosphate synthase / GTP cyclohydrolase II: ribB (PS1M3_06170).
  5-Amino-6-(5'-phospho-D-ribitylamino)uracil <=> 5-Amino-6-(1-D-ribitylamino)uracil. 5-Amino-6-(5'-phospho-D-ribitylamino)uracil + H2O <=> 5-Amino-6-(1-D-ribitylamino)uracil + Orthophosphate (R07280, EC 3.1.3.104). Catalysed by FMN hydrolase / 5-amino-6-(5-phospho-D-ribitylamino)uracil phosphatase: yigB (PS1M3_31520).
  D-Ribulose 5-phosphate <=> L-3,4-Dihydroxybutan-2-one 4-phosphate. D-Ribulose 5-phosphate <=> L-3,4-Dihydroxybutan-2-one 4-phosphate + Formate (R07281, EC 4.1.99.12). Catalysed by 3,4-dihydroxy 2-butanone 4-phosphate synthase / GTP cyclohydrolase II: ribB.
  5-Amino-6-(1-D-ribitylamino)uracil + L-3,4-Dihydroxybutan-2-one 4-phosphate <=> 6,7-Dimethyl-8-(D-ribityl)lumazine. 5-Amino-6-(1-D-ribitylamino)uracil + L-3,4-Dihydroxybutan-2-one 4-phosphate <=> 6,7-Dimethyl-8-(D-ribityl)lumazine + 2 H2O + Orthophosphate (R04457, EC 2.5.1.78). Catalysed by 6,7-dimethyl-8-ribityllumazine synthase: ribH (PS1M3_06180).
  Adenylyl-[sulfur-carrier protein] <=> Thiocarboxy-[sulfur-carrier protein]. [Enzyme]-S-sulfanylcysteine + Adenylyl-[sulfur-carrier protein] + Reduced acceptor <=> AMP + Thiocarboxy-[sulfur-carrier protein] + [Enzyme]-cysteine + Acceptor (R07461, EC 2.8.1.4). Catalysed by tRNA uracil 4-sulfurtransferase: thiI (PS1M3_06920).
  1-Deoxy-D-xylulose 5-phosphate + Iminoglycine + Thiocarboxy-[sulfur-carrier protein] <=> 2-[(2R,5Z)-2-Carboxy-4-methylthiazol-5(2H)-ylidene]ethyl phosphate. 1-Deoxy-D-xylulose 5-phosphate + Iminoglycine + Thiocarboxy-[sulfur-carrier protein] <=> 2-[(2R,5Z)-2-Carboxy-4-methylthiazol-5(2H)-ylidene]ethyl phosphate + Sulfur-carrier protein + 2 H2O (R10247, EC 2.8.1.10). Catalysed by thiazole synthase: thiG (PS1M3_04630).
  Aminoimidazole ribotide <=> 4-Amino-2-methyl-5-(phosphooxymethyl)pyrimidine. Aminoimidazole ribotide + S-Adenosyl-L-methionine <=> 4-Amino-2-methyl-5-(phosphooxymethyl)pyrimidine + 5'-Deoxyadenosine + L-Methionine + Formate + CO (R03472, EC 4.1.99.17). Catalysed by phosphomethylpyrimidine synthase: thiC (PS1M3_04600).
  Thiamin monophosphate <=> Thiamin diphosphate. ATP + Thiamin monophosphate <=> ADP + Thiamin diphosphate (R00617, EC 2.7.4.16). Catalysed by thiamine-monophosphate kinase: thiL (PS1M3_06200).
  Demethylmenaquinol <=> Menaquinol. Demethylmenaquinol + S-Adenosyl-L-methionine <=> Menaquinol + S-Adenosyl-L-homocysteine (R09736, EC 2.1.1.163). Catalysed by demethylmenaquinone methyltransferase / 2-methoxy-6-polyprenyl-1,4-benzoquinol methylase: ubiE.
  Adenosyl cobyrinate a,c diamide <=> Adenosyl cobyrinate hexaamide. Adenosyl cobyrinate a,c diamide + 4 L-Glutamine + 4 ATP + 4 H2O <=> Adenosyl cobyrinate hexaamide + 4 L-Glutamate + 4 Orthophosphate + 4 ADP (R05225, EC 6.3.5.10). Catalysed by adenosylcobyric acid synthase: cobQ (PS1M3_27050).
  5-Carboxy-2-pentenoyl-CoA <=> (3S)-3-Hydroxyadipyl-CoA. 5-Carboxy-2-pentenoyl-CoA + H2O <=> (3S)-3-Hydroxyadipyl-CoA (R06942, EC 4.2.1.17). Catalysed by 3-hydroxyacyl-CoA dehydrogenase / enoyl-CoA hydratase / 3-hydroxybutyryl-CoA epimerase: fadJ; 3-hydroxyacyl-CoA dehydrogenase / enoyl-CoA hydratase / 3-hydroxybutyryl-CoA epimerase / enoyl-CoA isomerase: fadB.
  (3S)-3-Hydroxyadipyl-CoA <=> 3-Oxoadipyl-CoA. (3S)-3-Hydroxyadipyl-CoA + NAD+ <=> 3-Oxoadipyl-CoA + NADH + H+ (R06941, EC 1.1.1.35). Catalysed by 3-hydroxyacyl-CoA dehydrogenase / enoyl-CoA hydratase / 3-hydroxybutyryl-CoA epimerase: fadJ; 3-hydroxyacyl-CoA dehydrogenase / enoyl-CoA hydratase / 3-hydroxybutyryl-CoA epimerase / enoyl-CoA isomerase: fadB.
  3-Oxoadipyl-CoA <=> Succinyl-CoA. Succinyl-CoA + Acetyl-CoA <=> CoA + 3-Oxoadipyl-CoA (R00829, EC 2.3.1.16). Catalysed by acetyl-CoA acyltransferase: fadA, fadI.
  Coproporphyrin III <=> Fe-coproporphyrin III. Fe-coproporphyrin III + 2 H+ <=> Coproporphyrin III + Fe2+ (R11329, EC 4.99.1.9). Catalysed by protoporphyrin/coproporphyrin ferrochelatase: hemH2.
  3-Hydroxy-L-kynurenine <=> 3-Hydroxyanthranilate. 3-Hydroxy-L-kynurenine + H2O <=> 3-Hydroxyanthranilate + L-Alanine (R02668, EC 3.7.1.3). Catalysed by kynureninase: kynU_1 (PS1M3_00520), kynU_2 (PS1M3_25660).
  Oxaloacetate <=> L-Aspartate. L-Aspartate + 2-Oxoglutarate <=> Oxaloacetate + L-Glutamate (R00355, EC 2.6.1.1). Catalysed by aspartate aminotransferase: aspC.
  N-Acetyl-L-citrulline <=> L-Citrulline. N-Acetyl-L-citrulline + H2O <=> Acetate + L-Citrulline (R09107, EC 3.5.1.16). Catalysed by acetylornithine deacetylase: argE.
  Anthraniloyl-CoA <=> 2-Methylquinolin-4-ol. Anthraniloyl-CoA + 2 Malonyl-CoA <=> 2-Methylquinolin-4-ol + 3 CO2 + 3 CoA (R12049, EC 2.3.1.-). Catalysed by acyl carrier protein: acpP (PS1M3_12410).
  Indoleglycerol phosphate <=> Indole. Indoleglycerol phosphate <=> Indole + D-Glyceraldehyde 3-phosphate (R02340, EC 4.2.1.20). Catalysed by tryptophan synthase alpha chain: trpA.
  Pantetheine 4'-phosphate <=> Dephospho-CoA. ATP + Pantetheine 4'-phosphate <=> Diphosphate + Dephospho-CoA (R03035, EC 2.7.7.3). Catalysed by pantetheine-phosphate adenylyltransferase: coaD (PS1M3_06890).
  Acetate <=> Acetyl phosphate. ATP + Acetate <=> ADP + Acetyl phosphate (R00315, EC 2.7.2.1). Catalysed by acetate kinase: ackA (PS1M3_13590).
  Acetate <=> Acetyl-CoA. ATP + Acetate + CoA <=> AMP + Diphosphate + Acetyl-CoA (R00235, EC 6.2.1.1). Catalysed by acetyl-CoA synthetase: acsA (PS1M3_24050).
  Thiamin monophosphate <=> Thiamine. Thiamin monophosphate + H2O <=> Thiamine + Orthophosphate (R02135, EC 3.1.3.1, 3.1.3.100). Catalysed by alkaline phosphatase: phoA_1, phoA_2, PS1M3_38250; ribosome biogenesis GTPase / thiamine phosphate phosphatase: rsgA (PS1M3_04670).
  UDP-N-acetyl-alpha-D-glucosamine <=> UDP-2-acetamido-4-dehydro-2,6-dideoxyglucose. UDP-N-acetyl-alpha-D-glucosamine <=> UDP-2-acetamido-4-dehydro-2,6-dideoxyglucose + H2O (R10266, EC 4.2.1.135). Catalysed by UDP-N-acetylglucosamine 4,6-dehydratase: wbfY (PS1M3_03980).
  (S)-Malate <=> Glyoxylate. (S)-Malate + CoA <=> Acetyl-CoA + H2O + Glyoxylate (R00472, EC 2.3.3.9). Catalysed by malate synthase: glcB (PS1M3_33590).
  L-Threonine <=> 2-Oxobutanoate. L-Threonine <=> 2-Oxobutanoate + Ammonia (R00996, EC 4.3.1.19). Catalysed by threonine dehydratase: ilvA (PS1M3_02730).
  S-Adenosyl-L-homocysteine <=> S-Ribosyl-L-homocysteine. S-Adenosyl-L-homocysteine + H2O <=> S-Ribosyl-L-homocysteine + Adenine (R00194, EC 3.2.2.9). Catalysed by adenosylhomocysteine nucleosidase: mtnN.
  (2R)-3-Sulfolactate <=> 3-Sulfopyruvate. (2R)-3-Sulfolactate + NAD+ <=> 3-Sulfopyruvate + NADH + H+ (R07136, EC 1.1.1.37). Catalysed by malate dehydrogenase: mdh.
  3-Oxopropanoate <=> Acetyl-CoA. 3-Oxopropanoate + CoA + NAD+ <=> Acetyl-CoA + CO2 + NADH + H+ (R00705, EC 1.2.1.18, 1.2.1.27). Catalysed by malonate-semialdehyde dehydrogenase (acetylating) / methylmalonate-semialdehyde dehydrogenase: ivdB (PS1M3_15440).
  3-Oxopropanoate <=> Acetyl-CoA. 3-Oxopropanoate + CoA + NADP+ <=> Acetyl-CoA + CO2 + NADPH + H+ (R00706, EC 1.2.1.18). Catalysed by malonate-semialdehyde dehydrogenase (acetylating) / methylmalonate-semialdehyde dehydrogenase: ivdB.
  Dephospho-CoA <=> CoA. ATP + Dephospho-CoA <=> ADP + CoA (R00130, EC 2.7.1.24). Catalysed by dephospho-CoA kinase: coaE (PS1M3_28630).
  Reduced FMN <=> FMN. Reduced FMN + NAD+ <=> FMN + NADH + H+ (R05705, EC 1.5.1.41). Catalysed by NAD(P)H-flavin reductase: fre (PS1M3_31380).
  L-Serine <=> Pyruvate. L-Serine <=> Pyruvate + Ammonia (R00220, EC 4.3.1.19). Catalysed by threonine dehydratase: ilvA.
  8-Amino-7-(carboxyamino)nonanoate <=> Dethiobiotin. 8-Amino-7-(carboxyamino)nonanoate + ATP <=> Dethiobiotin + ADP + Orthophosphate (R12934, EC 6.3.3.3). Catalysed by dethiobiotin synthetase: bioD.
  1D-myo-Inositol 3-phosphate <=> myo-Inositol. 1D-myo-Inositol 3-phosphate + H2O <=> myo-Inositol + Orthophosphate (R01187, EC 3.1.3.25). Catalysed by myo-inositol-1(or 4)-monophosphatase: PS1M3_29130.
  sn-Glycerol 3-phosphate <=> 1-Acyl-sn-glycerol 3-phosphate. sn-Glycerol 3-phosphate + Acyl-CoA <=> 1-Acyl-sn-glycerol 3-phosphate + CoA (R00851, EC 2.3.1.15). Catalysed by glycerol-3-phosphate O-acyltransferase: plsB (PS1M3_30980).
  (S)-1-Pyrroline-5-carboxylate <=> L-Proline. L-Proline + NAD+ <=> (S)-1-Pyrroline-5-carboxylate + NADH + H+ (R01248, EC 1.5.1.2). Catalysed by pyrroline-5-carboxylate reductase: proC.
  Prephenate <=> 3-(4-Hydroxyphenyl)pyruvate. Prephenate + NAD+ <=> 3-(4-Hydroxyphenyl)pyruvate + CO2 + NADH + H+ (R01728, EC 1.3.1.12). Catalysed by chorismate mutase / prephenate dehydrogenase: tyrA.
  L-Ornithine <=> D-Ornithine (R00672, EC 5.1.1.10). Catalysed by amino-acid racemase: ygeA.
  L-Arogenate <=> L-Phenylalanine. L-Arogenate <=> L-Phenylalanine + H2O + CO2 (R00691, EC 4.2.1.51). Catalysed by chorismate mutase / prephenate dehydratase: pheA.
  Nitrite <=> Ammonia. Ammonia + 3 NAD+ + 2 H2O <=> Nitrite + 3 NADH + 3 H+ (R00787, EC 1.7.1.15). Catalysed by nitrite reductase (NADH) small subunit: PS1M3_17820.
